Polyketide sugar unit biosynthesis in Xenorhabdus nematophila (strain ATCC 19061 / DSM 3370 / LMG 1036 / NCIB 9965 / AN6)
Subsystem of Path2Models BMID000000141223, a genome-scale metabolic model of Xenorhabdus nematophila (strain ATCC 19061 / DSM 3370 / LMG 1036 / NCIB 9965 / AN6). It holds 2 reactions and 4 genes.
The model assigns no subsystems; reactions are grouped by the KEGG pathway of their KEGG reaction, so a group may be only a fragment of its pathway. Arrows are two-way because the pipeline did not curate directions.

- H2O + dTDP-4-dehydro-6-deoxy-alpha-D-glucose ⇌ dTDP-alpha-D-glucose in the intracellular. dTDPglucose 4,6-hydro-lyase (EC 4.2.1.46), encoded by rffG [XNC1_0388] or MetaCyc_GHY4_392_MONOMER.
- H(+) + diphosphate(3-) + dTDP-alpha-D-glucose ⇌ H(+) + dTTP(3-) + alpha-D-glucose 1-phosphate(2-) in the intracellular. dTTP:alpha-D-glucose-1-phosphate thymidylyltransferase (EC 2.7.7.24, 2.7.7.33), encoded by rfbA [XNC1_0389] or MetaCyc_GHY4_393_MONOMER.